The Consensus Genome-Scale Metabolic Model of Yeast (hongzhonglu/digital_cell_course): Riboflavin metabolism
Organism: Saccharomyces cerevisiae S288C
10 reactions and 12 genes.

1. 3,4-dihydroxy-2-butanone-4-phosphate synthase, EC 4.1.99.12
   D-ribulose 5-phosphate → 2-hydroxy-3-oxobutyl phosphate + formate + H+  (cytoplasm)
   Genes: RIB3 [YDR487C]
   Evidence: PMID 12595523
   KEGG R07281; MetaNetX MNXR97178

2. riboflavin synthase, EC 2.5.1.78
   2-hydroxy-3-oxobutyl phosphate + 5-amino-6-(D-ribitylamino)uracil → 6,7-dimethyl-8-(1-D-ribityl)lumazine + H+ + 2 H2O + phosphate  (cytoplasm)
   Genes: RIB4 [YOL143C]
   KEGG R04457; MetaNetX MNXR97501
   Note: model.S(601,738) curated (PR #222)

3. riboflavin synthase, EC 2.5.1.9
   2 6,7-dimethyl-8-(1-D-ribityl)lumazine + H+ → 5-amino-6-(D-ribitylamino)uracil + riboflavin  (cytoplasm)
   Genes: RIB5 [YBR256C]
   KEGG R00066; MetaNetX MNXR103430
   Note: model.S(601,739) curated (PR #222)

4. riboflavin-5-phosphate phosphohydrolase, EC 3.1.3.2
   FMN + H2O ⇌ phosphate + riboflavin  (cytoplasm)
   Genes: DIA3 [YDL024C]
   KEGG R00548; MetaNetX MNXR95393
   Note: added after new annotation (PR #142)

5. acid phosphatase (secreted), EC 3.1.3.2
   FMN + H2O → phosphate + riboflavin  (extracellular)
   Genes: PHO5 [YBR093C] or PHO11 [YAR071W] or PHO3 [YBR092C] or PHO12 [YHR215W]
   Evidence: PMID 13405892
   KEGG R00548; MetaNetX MNXR95393

6. FMN adenylyltransferase, EC 2.7.7.2
   ATP + FMN + H+ → diphosphate + FAD  (cytoplasm)
   Genes: FAD1 [YDL045C]
   KEGG R00161; MetaNetX MNXR95501

7. GTP cyclohydrolase II, EC 3.5.4.25
   GTP + 3 H2O → 2,5-diamino-4-hydroxy-6-(5-phosphoribosylamino)pyrimidine + diphosphate + formate + 2 H+  (cytoplasm)
   Genes: RIB1 [YBL033C]
   KEGG R00425; MetaNetX MNXR100455

8. 2,5-diamino-6-ribosylamino-4(3H)-pyrimidinone 5'-phosphate reductase (NADPH), EC 1.1.1.302
   2,5-diamino-4-hydroxy-6-(5-phosphoribosylamino)pyrimidine + H+ + NADPH → 2,5-diamino-6-(5-phosphono)ribitylamino-4(3H)-pyrimidinone + NADP(+)  (cytoplasm)
   Genes: RIB7 [YBR153W]
   Evidence: PMID 9068650
   KEGG R09376; MetaNetX MNXR112804

9. 2,5-diamino-6-ribitylamino-4(3H)-pyrimidinone 5'-phosphate deaminase, EC 3.5.4.26, 5.4.99.28
   2,5-diamino-6-(5-phosphono)ribitylamino-4(3H)-pyrimidinone + H+ + H2O → 5-amino-6-(5-phosphoribitylamino)uracil + ammonium  (cytoplasm)
   Genes: RIB2 [YOL066C]
   Evidence: PMID 9068650
   KEGG R09377; MetaNetX MNXR112805
   Note: KEGG ID curated (PR #220)

10. pyrimidine phosphatase
   5-amino-6-(5-phosphoribitylamino)uracil + H2O → 5-amino-6-(D-ribitylamino)uracil + phosphate  (cytoplasm)
   KEGG R07280; MetaNetX MNXR96145

Genes: RIB2, RIB7, RIB3, PHO5, PHO11, PHO3, PHO12, FAD1, RIB1, RIB4, RIB5, DIA3